GCA_000024265.1 (dienerlab/2026_strain_course), a genome-scale metabolic model of an organism or community that the file does not name: subsystems with one or two reactions (part 2 of 3)

pentose phosphate pathway (non-oxidative branch)
- Glyceraldehyde3-phosphate + Sedoheptulose7-phosphate ⇌ D-fructose-6-phosphate + D-Erythrose4-phosphate in the cytosol. sedoheptulose-7-phosphate:D-glyceraldehyde-3-phosphate glyceronetransferase (EC 2.2.1.2), encoded by CP001726_1_1086.

creatinine degradation I
- H2O + Creatinine ⇌ Creatine in the cytosol. Creatinine amidohydrolase (EC 3.5.2.10), encoded by CP001726_1_1158.

choline biosynthesis III
- CTP + Phosphocholine ⇌ PPi + CDPcholine in the cytosol. CTP:choline-phosphate cytidylyltransferase (EC 2.7.7.15), encoded by CP001726_1_2023 or CP001726_1_2426.
- CTP + 2-Trimethylaminoethylphosphonate ⇌ PPi + CMP-2-trimethylaminoethylphosphonate in the cytosol. CTP:choline-phosphate cytidylyltransferase (EC 2.7.7.15), encoded by CP001726_1_2023 or CP001726_1_2426.

L-carnitine degradation I
- Carnitine ⇌ H2O + 4-(Trimethylammonio)but-2-enoate in the cytosol. L-carnitine hydro-lyase [4-(trimethylammonio)but-2-enoate-forming] (EC 2.8.3.21), encoded by CP001726_1_1829 or CP001726_1_2878 or CP001726_1_2881.
- H+ + O2 + NADH + phenazine-1-carboxylic acid ⇌ H2O + CO2 + NAD + 1-hydroxyphenazine in the cytosol. 1-hydroxyphenazine synthase (EC 1.3.8.13), encoded by CP001726_1_1830 or CP001726_1_1836 or CP001726_1_1858 or CP001726_1_2873 or CP001726_1_3092.

N-acetylneuraminate and N-acetylmannosamine degradation I
- N-Acetyl-D-glucosamine 6-phosphate ⇌ N-Acetylmannosamine 6-phosphate in the cytosol. N-Acetyl-D-glucosamine 6-phosphate 2-epimerase (EC 5.1.3.9), encoded by CP001726_1_2147.
- N-Acyl-D-mannosamine 6-phosphate ⇌ N-Acyl-D-glucosamine 6-phosphate in the cytosol. N-Acyl-D-glucosamine 6-phosphate 2-epimerase (EC 5.1.3.9), encoded by CP001726_1_2147.

thiamine diphosphate biosynthesis III (Staphylococcus)
- H2O + Thiamine phosphate → Phosphate + Thiamin in the cytosol. thiamin monophosphate phosphohydrolase (EC 3.1.3.2, 3.1.3.1), encoded by CP001726_1_1088 or CP001726_1_3050.

ferulate degradation
- ATP + CoA + Ferulate → PPi + H+ + AMP + Feruloyl-CoA in the cytosol. Ferulate:CoA ligase (AMP-forming) (EC 6.2.1.34), encoded by CP001726_1_1815 or CP001726_1_1828 or CP001726_1_1850 or CP001726_1_2874.

coumarins biosynthesis (engineered)
- ATP + CoA + Ferulate → PPi + H+ + AMP + Feruloyl-CoA in the cytosol. Ferulate:CoA ligase (AMP-forming) (EC 6.2.1.34), encoded by CP001726_1_1815 or CP001726_1_1828 or CP001726_1_1850 or CP001726_1_2874.
- ATP + CoA + (E)-Cinnamate → PPi + H+ + AMP + Cinnamoyl-CoA in the cytosol. trans-Cinnamate:CoA ligase (AMP-forming) (EC 6.2.1.-, 6.2.1.12), encoded by CP001726_1_1815 or CP001726_1_1828.

trans-cinnamoyl-CoA biosynthesis
- ATP + CoA + (E)-Cinnamate → PPi + H+ + AMP + Cinnamoyl-CoA in the cytosol. trans-Cinnamate:CoA ligase (AMP-forming) (EC 6.2.1.-, 6.2.1.12), encoded by CP001726_1_1815 or CP001726_1_1828.

dTDP-D-forosamine biosynthesis
- Glucose-1-phosphate + TTP ⇌ PPi + dTDPglucose in the cytosol. dTTP:alpha-D-glucose-1-phosphate thymidylyltransferase (EC 2.7.7.24), encoded by CP001726_1_2045.
- dTDPglucose → H2O + dTDP-4-oxo-6-deoxy-D-glucose in the cytosol. dTDPglucose 4,6-hydro-lyase (EC 4.2.1.46), encoded by CP001726_1_2040.

dTDP-3-acetamido-alpha-D-fucose biosynthesis
- Glucose-1-phosphate + TTP ⇌ PPi + dTDPglucose in the cytosol. dTTP:alpha-D-glucose-1-phosphate thymidylyltransferase (EC 2.7.7.24), encoded by CP001726_1_2045.
- dTDPglucose → H2O + dTDP-4-oxo-6-deoxy-D-glucose in the cytosol. dTDPglucose 4,6-hydro-lyase (EC 4.2.1.46), encoded by CP001726_1_2040.

dTDP-D-olivose, dTDP-D-oliose and dTDP-D-mycarose biosynthesis
- Glucose-1-phosphate + TTP ⇌ PPi + dTDPglucose in the cytosol. dTTP:alpha-D-glucose-1-phosphate thymidylyltransferase (EC 2.7.7.24), encoded by CP001726_1_2045.
- dTDPglucose → H2O + dTDP-4-oxo-6-deoxy-D-glucose in the cytosol. dTDPglucose 4,6-hydro-lyase (EC 4.2.1.46), encoded by CP001726_1_2040.

dTDP-L-olivose biosynthesis
- Glucose-1-phosphate + TTP ⇌ PPi + dTDPglucose in the cytosol. dTTP:alpha-D-glucose-1-phosphate thymidylyltransferase (EC 2.7.7.24), encoded by CP001726_1_2045.
- dTDPglucose → H2O + dTDP-4-oxo-6-deoxy-D-glucose in the cytosol. dTDPglucose 4,6-hydro-lyase (EC 4.2.1.46), encoded by CP001726_1_2040.

dTDP-L-mycarose biosynthesis
- Glucose-1-phosphate + TTP ⇌ PPi + dTDPglucose in the cytosol. dTTP:alpha-D-glucose-1-phosphate thymidylyltransferase (EC 2.7.7.24), encoded by CP001726_1_2045.
- dTDPglucose → H2O + dTDP-4-oxo-6-deoxy-D-glucose in the cytosol. dTDPglucose 4,6-hydro-lyase (EC 4.2.1.46), encoded by CP001726_1_2040.

dTDP-L-megosamine biosynthesis
- Glucose-1-phosphate + TTP ⇌ PPi + dTDPglucose in the cytosol. dTTP:alpha-D-glucose-1-phosphate thymidylyltransferase (EC 2.7.7.24), encoded by CP001726_1_2045.
- dTDPglucose → H2O + dTDP-4-oxo-6-deoxy-D-glucose in the cytosol. dTDPglucose 4,6-hydro-lyase (EC 4.2.1.46), encoded by CP001726_1_2040.

dTDP-4-O-demethyl-beta-L-noviose biosynthesis
- Glucose-1-phosphate + TTP ⇌ PPi + dTDPglucose in the cytosol. dTTP:alpha-D-glucose-1-phosphate thymidylyltransferase (EC 2.7.7.24), encoded by CP001726_1_2045.
- dTDPglucose → H2O + dTDP-4-oxo-6-deoxy-D-glucose in the cytosol. dTDPglucose 4,6-hydro-lyase (EC 4.2.1.46), encoded by CP001726_1_2040.

dTDP-D-beta-fucofuranose biosynthesis
- Glucose-1-phosphate + TTP ⇌ PPi + dTDPglucose in the cytosol. dTTP:alpha-D-glucose-1-phosphate thymidylyltransferase (EC 2.7.7.24), encoded by CP001726_1_2045.
- dTDPglucose → H2O + dTDP-4-oxo-6-deoxy-D-glucose in the cytosol. dTDPglucose 4,6-hydro-lyase (EC 4.2.1.46), encoded by CP001726_1_2040.

dTDP-N-acetylviosamine biosynthesis
- Glucose-1-phosphate + TTP ⇌ PPi + dTDPglucose in the cytosol. dTTP:alpha-D-glucose-1-phosphate thymidylyltransferase (EC 2.7.7.24), encoded by CP001726_1_2045.
- dTDPglucose → H2O + dTDP-4-oxo-6-deoxy-D-glucose in the cytosol. dTDPglucose 4,6-hydro-lyase (EC 4.2.1.46), encoded by CP001726_1_2040.

dTDP-6-deoxy-alpha-D-allose biosynthesis
- Glucose-1-phosphate + TTP ⇌ PPi + dTDPglucose in the cytosol. dTTP:alpha-D-glucose-1-phosphate thymidylyltransferase (EC 2.7.7.24), encoded by CP001726_1_2045.
- dTDPglucose → H2O + dTDP-4-oxo-6-deoxy-D-glucose in the cytosol. dTDPglucose 4,6-hydro-lyase (EC 4.2.1.46), encoded by CP001726_1_2040.

dTDP-beta-L-4-epi-vancosamine biosynthesis
- Glucose-1-phosphate + TTP ⇌ PPi + dTDPglucose in the cytosol. dTTP:alpha-D-glucose-1-phosphate thymidylyltransferase (EC 2.7.7.24), encoded by CP001726_1_2045.
- dTDPglucose → H2O + dTDP-4-oxo-6-deoxy-D-glucose in the cytosol. dTDPglucose 4,6-hydro-lyase (EC 4.2.1.46), encoded by CP001726_1_2040.

dTDP-beta-L-digitoxose biosynthesis
- Glucose-1-phosphate + TTP ⇌ PPi + dTDPglucose in the cytosol. dTTP:alpha-D-glucose-1-phosphate thymidylyltransferase (EC 2.7.7.24), encoded by CP001726_1_2045.
- dTDPglucose → H2O + dTDP-4-oxo-6-deoxy-D-glucose in the cytosol. dTDPglucose 4,6-hydro-lyase (EC 4.2.1.46), encoded by CP001726_1_2040.

dTDP-D-ravidosamine and dTDP-4-acetyl-D-ravidosamine biosynthesis
- Glucose-1-phosphate + TTP ⇌ PPi + dTDPglucose in the cytosol. dTTP:alpha-D-glucose-1-phosphate thymidylyltransferase (EC 2.7.7.24), encoded by CP001726_1_2045.
- dTDPglucose → H2O + dTDP-4-oxo-6-deoxy-D-glucose in the cytosol. dTDPglucose 4,6-hydro-lyase (EC 4.2.1.46), encoded by CP001726_1_2040.

dTDP-L-daunosamine biosynthesis
- Glucose-1-phosphate + TTP ⇌ PPi + dTDPglucose in the cytosol. dTTP:alpha-D-glucose-1-phosphate thymidylyltransferase (EC 2.7.7.24), encoded by CP001726_1_2045.
- dTDPglucose → H2O + dTDP-4-oxo-6-deoxy-D-glucose in the cytosol. dTDPglucose 4,6-hydro-lyase (EC 4.2.1.46), encoded by CP001726_1_2040.

dTDP-sibirosamine biosynthesis
- Glucose-1-phosphate + TTP ⇌ PPi + dTDPglucose in the cytosol. dTTP:alpha-D-glucose-1-phosphate thymidylyltransferase (EC 2.7.7.24), encoded by CP001726_1_2045.
- dTDPglucose → H2O + dTDP-4-oxo-6-deoxy-D-glucose in the cytosol. dTDPglucose 4,6-hydro-lyase (EC 4.2.1.46), encoded by CP001726_1_2040.

glycerol degradation III
- H+ + NADH + Propanal ⇌ NAD + Optal in the cytosol. Propane-1,3-diol:NAD+ 1-oxidoreductase (EC 1.1.1.202), encoded by CP001726_1_2472.
- NAD + 1,3-Propanediol ⇌ H+ + NADH + 3-Hydroxypropanal in the cytosol. propane-1,3-diol:NAD+ 1-oxidoreductase (EC 1.1.1.202), encoded by CP001726_1_2472.

L-lysine degradation IV
- H2O + NAD + 5-Oxopentanoate ⇌ 2 H+ + NADH + Glutarate in the cytosol. glutarate-semialdehyde:NAD+ oxidoreductase (EC 1.2.1.20), encoded by CP001726_1_1834.

D-xylose degradation VI
- D-Xylonate → H2O + 2-Dehydro-3-deoxy-D-xylonate in the cytosol. D-Xylonate hydro-lyase (EC 4.2.1.82), encoded by CP001726_1_1874.

pyrimidine ribonucleosides degradation
- Phosphate + Deoxyuridine ⇌ Uracil + deoxyribose-1-phosphate in the cytosol. deoxyuridine:orthophosphate 2-deoxy-D-ribosyltransferase (EC 2.4.2.1), encoded by CP001726_1_1885.

L-arabinose degradation V
- L-Arabinonate → H2O + 2-Dehydro-3-deoxy-L-pentonate in the cytosol. L-Arabinonate hydro-lyase (EC 4.2.1.25), encoded by CP001726_1_1874.

phenylethylamine degradation II
- H2O + NAD + alpha-Tolualdehyde ⇌ H+ + NADH + PACT in the cytosol. Phenylacetaldehyde:NAD+ oxidoreductase (EC 1.2.1.39), encoded by CP001726_1_1834.

styrene degradation
- H2O + NAD + alpha-Tolualdehyde ⇌ H+ + NADH + PACT in the cytosol. Phenylacetaldehyde:NAD+ oxidoreductase (EC 1.2.1.39), encoded by CP001726_1_1834.

phenylethanol degradation
- H2O + NAD + alpha-Tolualdehyde ⇌ H+ + NADH + PACT in the cytosol. Phenylacetaldehyde:NAD+ oxidoreductase (EC 1.2.1.39), encoded by CP001726_1_1834.

phenylacetate degradation II (anaerobic)
- ATP + CoA + PACT → PPi + 2 H+ + AMP + Phenylacetyl-CoA in the cytosol. Phenylacetate:CoA ligase (EC 6.2.1.30), encoded by CP001726_1_1576 or CP001726_1_1583 or CP001726_1_413 or CP001726_1_59.
- H2O + H+ + Phenylacetyl-CoA + 2 Chinone ⇌ 2 Quinol + Phenylglyoxylyl-CoA in the cytosol. phenylacetyl-CoA:quinone oxidoreductase (EC 1.17.5.1), encoded by CP001726_1_2447 or CP001726_1_620.

glycine betaine biosynthesis I (Gram-negative bacteria)
- H2O + NAD + Betaine aldehyde → 2 H+ + NADH + BET in the cytosol. p-cumic alcohol:NAD+ oxidoreductase (EC 1.2.1.8), encoded by CP001726_1_1834.
- H2O + NADP + Betaine aldehyde ⇌ 2 H+ + NADPH + BET in the cytosol. p-Cumic alcohol:NADP+ oxidoreductase (EC 1.2.1.8), encoded by CP001726_1_1834.

choline degradation I
- H2O + NAD + Betaine aldehyde → 2 H+ + NADH + BET in the cytosol. p-cumic alcohol:NAD+ oxidoreductase (EC 1.2.1.8), encoded by CP001726_1_1834.
- H2O + NADP + Betaine aldehyde ⇌ 2 H+ + NADPH + BET in the cytosol. p-Cumic alcohol:NADP+ oxidoreductase (EC 1.2.1.8), encoded by CP001726_1_1834.

glycine betaine biosynthesis II (Gram-positive bacteria)
- H2O + NAD + Betaine aldehyde → 2 H+ + NADH + BET in the cytosol. p-cumic alcohol:NAD+ oxidoreductase (EC 1.2.1.8), encoded by CP001726_1_1834.
- H2O + NADP + Betaine aldehyde ⇌ 2 H+ + NADPH + BET in the cytosol. p-Cumic alcohol:NADP+ oxidoreductase (EC 1.2.1.8), encoded by CP001726_1_1834.

1,2-propanediol biosynthesis from lactate (engineered)
- NADP + 1,2-Propanediol ⇌ H+ + NADPH + Lactaldehyde in the cytosol. Propane-1,2-diol:NAD+ 1-oxidoreductase (EC 1.1.1.21), encoded by CP001726_1_1695 or CP001726_1_2906.
- NADP + (2S)-propane-1,2-diol ⇌ H+ + NADPH + L-Lactaldehyde in the cytosol. Propane-1,2-diol:NAD+ 1-oxidoreductase (EC 1.1.1.21), encoded by CP001726_1_1695 or CP001726_1_2906.

catechol degradation to 2-hydroxypentadienoate II
- H2O + NAD + 2-Hydroxymuconic semialdehyde ⇌ 2 H+ + NADH + 2-Hydroxymuconate in the cytosol. 2-Hydroxymuconate semialdehyde:NAD+ 6-oxidoreductase (EC 1.2.1.85), encoded by CP001726_1_1834.

protocatechuate degradation III (para-cleavage pathway)
- H2O + NAD + 2-Hydroxymuconic semialdehyde ⇌ 2 H+ + NADH + 2-Hydroxymuconate in the cytosol. 2-Hydroxymuconate semialdehyde:NAD+ 6-oxidoreductase (EC 1.2.1.85), encoded by CP001726_1_1834.

4-amino-3-hydroxybenzoate degradation
- H2O + NAD + 2-Hydroxymuconic semialdehyde ⇌ 2 H+ + NADH + 2-Hydroxymuconate in the cytosol. 2-Hydroxymuconate semialdehyde:NAD+ 6-oxidoreductase (EC 1.2.1.85), encoded by CP001726_1_1834.

2,3-dihydroxybenzoate degradation
- H2O + NAD + 2-Hydroxymuconic semialdehyde ⇌ 2 H+ + NADH + 2-Hydroxymuconate in the cytosol. 2-Hydroxymuconate semialdehyde:NAD+ 6-oxidoreductase (EC 1.2.1.85), encoded by CP001726_1_1834.

phenylmercury acetate degradation
- H+ + NADPH + Hg2+ → NADP + Hg in the cytosol. Hg:NADP+ oxidoreductase (EC 1.16.1.1), encoded by CP001726_1_209.

naphthalene degradation (aerobic)
- H2O + NAD + Salicylaldehyde ⇌ 2 H+ + NADH + SALC in the cytosol. salicylaldehyde:NAD+ oxidoreductase (EC 1.2.1.65), encoded by CP001726_1_1834.

carbaryl degradation
- H2O + NAD + Salicylaldehyde ⇌ 2 H+ + NADH + SALC in the cytosol. salicylaldehyde:NAD+ oxidoreductase (EC 1.2.1.65), encoded by CP001726_1_1834.

D-galactonate degradation
- D-Galactonate → H2O + 2-Dehydro-3-deoxy-D-galactonate in the cytosol. D-Galactonate hydro-lyase (EC 4.2.1.140, 4.2.1.6), encoded by CP001726_1_1874.

acrylate degradation
- 3-Hydroxypropanoyl-CoA ⇌ H2O + Acrylyl-CoA in the cytosol. 3-Hydroxypropionyl-CoA hydro-lyase (EC 4.2.1.116), no gene assigned.

propanoyl-CoA degradation II
- 3-Hydroxypropanoyl-CoA ⇌ H2O + Acrylyl-CoA in the cytosol. 3-Hydroxypropionyl-CoA hydro-lyase (EC 4.2.1.116), no gene assigned.

nicotinate degradation III
- 2,3-Dimethylmalate ⇌ H2O + Dimethylmaleic acid in the cytosol. (2R,3S)-2,3-dimethylmalate hydro-lyase (dimethylmaleate-forming) (EC 4.2.1.85), encoded by CP001726_1_584 and CP001726_1_585.
- (2R,3S)-2,3-Dimethylmalate ⇌ H2O + Dimethylmaleic acid in the cytosol. (2R,3S)-2,3-dimethylmalate hydro-lyase (dimethylmaleate-forming) (EC 4.2.1.85), encoded by CP001726_1_584 and CP001726_1_585.

L-cysteine biosynthesis VII (from S-sulfo-L-cysteine)
- O-Acetyl-L-serine + H2S2O3 ⇌ H+ + Acetate + S-sulfocysteine in the cytosol. O3-Acetyl-L-serine acetate-lyase (adding hydrogen sulfide) (EC 2.5.1.47), encoded by CP001726_1_2282.

creatinine degradation II
- 2 H2O + ATP + N-Methylhydantoin → Phosphate + 2 H+ + ADP + N-Carbamoylsarcosine in the cytosol. N-Methylimidazolidine-2,4-dione amidohydrolase (ATP-hydrolysing) (EC 3.5.2.14), encoded by CP001726_1_3058 or CP001726_1_652.

galactitol degradation
- ATP + D-Tagatose 6-phosphate → H+ + ADP + D-Tagatose 1,6-biphosphate in the cytosol. ATP:D-tagatose-6-phosphate 1-phosphotransferase (EC 2.7.1.11), no gene assigned.

lactose and galactose degradation I
- ATP + D-Tagatose 6-phosphate → H+ + ADP + D-Tagatose 1,6-biphosphate in the cytosol. ATP:D-tagatose-6-phosphate 1-phosphotransferase (EC 2.7.1.11), no gene assigned.

fructose degradation
- ATP + D-Tagatose 6-phosphate → H+ + ADP + D-Tagatose 1,6-biphosphate in the cytosol. ATP:D-tagatose-6-phosphate 1-phosphotransferase (EC 2.7.1.11), no gene assigned.

hydroxymethylpyrimidine salvage
- ATP + Toxopyrimidine → H+ + ADP + 4-Amino-5-phosphomethyl-2-methylpyrimidine in the cytosol. ATP:4-amino-5-hydroxymethyl-2-methylpyrimidine 5-phosphotransferase (EC 2.7.1.49), encoded by CP001726_1_2056.
- H+ + ATP + 4-Amino-5-phosphomethyl-2-methylpyrimidine ⇌ ADP + 4-Amino-2-methyl-5-diphosphomethylpyrimidine in the cytosol. ATP:4-amino-2-methyl-5-phosphomethylpyrimidine phosphotransferase (EC 2.7.4.7), encoded by CP001726_1_2056.

4-nitrotoluene degradation II
- H2O + NAD + 2-Aminomuconate semialdehyde ⇌ 3 H+ + NADH + o-Aminomuconate in the cytosol. 2-Aminomuconate semialdehyde:NAD+ 6-oxidoreductase (EC 1.2.1.32), encoded by CP001726_1_1834.
- H2O + NAD + 2-Hydroxy-5-methyl-cis,cis-muconic semialdehyde ⇌ 2 H+ + NADH + 2-Hydroxy-5-methyl-cis,cis-muconate in the cytosol. 2-hydroxy-5-methyl-cis,cis-muconic semialdehyde:NAD+ 6-oxidoreductase (EC 1.2.1.32), encoded by CP001726_1_1834.

4-chloronitrobenzene degradation
- H2O + NAD + 2-Aminomuconate semialdehyde ⇌ 3 H+ + NADH + o-Aminomuconate in the cytosol. 2-Aminomuconate semialdehyde:NAD+ 6-oxidoreductase (EC 1.2.1.32), encoded by CP001726_1_1834.
- H2O + NAD + 2-Hydroxy-5-methyl-cis,cis-muconic semialdehyde ⇌ 2 H+ + NADH + 2-Hydroxy-5-methyl-cis,cis-muconate in the cytosol. 2-hydroxy-5-methyl-cis,cis-muconic semialdehyde:NAD+ 6-oxidoreductase (EC 1.2.1.32), encoded by CP001726_1_1834.

2-amino-3-carboxymuconate semialdehyde degradation to 2-hydroxypentadienoate
- H2O + NAD + 2-Aminomuconate semialdehyde ⇌ 3 H+ + NADH + o-Aminomuconate in the cytosol. 2-Aminomuconate semialdehyde:NAD+ 6-oxidoreductase (EC 1.2.1.32), encoded by CP001726_1_1834.
- H2O + NAD + 2-Hydroxy-5-methyl-cis,cis-muconic semialdehyde ⇌ 2 H+ + NADH + 2-Hydroxy-5-methyl-cis,cis-muconate in the cytosol. 2-hydroxy-5-methyl-cis,cis-muconic semialdehyde:NAD+ 6-oxidoreductase (EC 1.2.1.32), encoded by CP001726_1_1834.

2-aminophenol degradation
- H2O + NAD + 2-Aminomuconate semialdehyde ⇌ 3 H+ + NADH + o-Aminomuconate in the cytosol. 2-Aminomuconate semialdehyde:NAD+ 6-oxidoreductase (EC 1.2.1.32), encoded by CP001726_1_1834.
- H2O + NAD + 2-Hydroxy-5-methyl-cis,cis-muconic semialdehyde ⇌ 2 H+ + NADH + 2-Hydroxy-5-methyl-cis,cis-muconate in the cytosol. 2-hydroxy-5-methyl-cis,cis-muconic semialdehyde:NAD+ 6-oxidoreductase (EC 1.2.1.32), encoded by CP001726_1_1834.

2-aminoethylphosphonate degradation II
- Pyruvate + Ciliatine ⇌ L-Alanine + Phosphonoacetaldehyde in the cytosol. (2-Aminoethyl)phosphonate:pyruvate aminotransferase (EC 2.6.1.37), encoded by CP001726_1_2308.

2-aminoethylphosphonate biosynthesis
- Pyruvate + Ciliatine ⇌ L-Alanine + Phosphonoacetaldehyde in the cytosol. (2-Aminoethyl)phosphonate:pyruvate aminotransferase (EC 2.6.1.37), encoded by CP001726_1_2308.

L-arginine degradation II (AST pathway)
- 2-Oxoglutarate + N2-Succinyl-L-ornithine ⇌ L-Glutamate + N-Succinyl-L-glutamate 5-semialdehyde in the cytosol. N2-succinyl-L-ornithine:2-oxoglutarate 5-aminotransferase (EC 2.6.1.81), encoded by CP001726_1_2337.

S-methyl-5-thio-alpha-D-ribose 1-phosphate degradation I
- methylthioribose-1-phosphate ⇌ methylthioribulose-1-phosphate in the cytosol. 5-Methylthio-5-deoxy-D-ribose-1-phosphate ketol-isomerase (EC 5.3.1.23), encoded by CP001726_1_1397.
- 5-Deoxyribose-1-phosphate ⇌ 5-deoxy-D-ribulose-1-phosphate-c0 in the cytosol. S-methyl-5-thioribose-1-phosphate isomerase (EC 5.3.1.23), encoded by CP001726_1_1397.

5'-deoxyadenosine degradation I
- methylthioribose-1-phosphate ⇌ methylthioribulose-1-phosphate in the cytosol. 5-Methylthio-5-deoxy-D-ribose-1-phosphate ketol-isomerase (EC 5.3.1.23), encoded by CP001726_1_1397.
- 5-Deoxyribose-1-phosphate ⇌ 5-deoxy-D-ribulose-1-phosphate-c0 in the cytosol. S-methyl-5-thioribose-1-phosphate isomerase (EC 5.3.1.23), encoded by CP001726_1_1397.

5'-deoxyadenosine degradation II
- methylthioribose-1-phosphate ⇌ methylthioribulose-1-phosphate in the cytosol. 5-Methylthio-5-deoxy-D-ribose-1-phosphate ketol-isomerase (EC 5.3.1.23), encoded by CP001726_1_1397.
- 5-Deoxyribose-1-phosphate ⇌ 5-deoxy-D-ribulose-1-phosphate-c0 in the cytosol. S-methyl-5-thioribose-1-phosphate isomerase (EC 5.3.1.23), encoded by CP001726_1_1397.

(5R)-carbapenem carboxylate biosynthesis
- 2 H+ + NADH + 4-Hydroxy-L-glutamate ⇌ H2O + NAD + L-4-Hydroxyglutamatesemialdehyde in the cytosol. L-erythro-4-Hydroxyglutamate:NAD+ oxidoreductase (EC 1.2.1.88), encoded by CP001726_1_1834.

proline to cytochrome bo oxidase electron transfer
- 2 H+ + NADH + 4-Hydroxy-L-glutamate ⇌ H2O + NAD + L-4-Hydroxyglutamatesemialdehyde in the cytosol. L-erythro-4-Hydroxyglutamate:NAD+ oxidoreductase (EC 1.2.1.88), encoded by CP001726_1_1834.

cyclohexanol degradation
- H2O + NADP + 6-Oxohexanoate ⇌ 2 H+ + NADPH + Adipate in the cytosol. 6-Oxohexanoate:NADP oxidoreductase (EC 1.2.1.4), encoded by CP001726_1_1834.

nylon-6 oligomer degradation
- H2O + NADP + 6-Oxohexanoate ⇌ 2 H+ + NADPH + Adipate in the cytosol. 6-Oxohexanoate:NADP oxidoreductase (EC 1.2.1.4), encoded by CP001726_1_1834.

conversion of succinate to propanoate
- Methylmalonyl-CoA → CO2 + Propionyl-CoA in the cytosol. Methylmalonyl-CoA carboxy-lyase (EC 4.1.1.9), encoded by CP001726_1_1815 or CP001726_1_1982.
- H+ + L-methylmalonyl-CoA → CO2 + Propionyl-CoA in the cytosol. methylmalonyl-CoA carboxy-lyase (EC 4.1.1.9), encoded by CP001726_1_1815 or CP001726_1_1982.

ethylbenzene degradation (anaerobic)
- ATP + CoA + Benzoyl acetate → PPi + AMP + Benzoyl acetyl-CoA in the cytosol. Benzoyl acetate: CoA ligase (EC 6.2.1.-), encoded by CP001726_1_1583 or CP001726_1_413.

clavulanate biosynthesis
- L-Arginine + Glyceraldehyde3-phosphate → Phosphate + H+ + L-N2-(2-Carboxyethyl)arginine in the cytosol. rxn03762 (EC 2.5.1.66), encoded by CP001726_1_1873.

PYR-TO-BUT-NADPH
- 2 H+ + NADPH + Acetoacetyl-CoA → NADP + 3-Hydroxybutanoyl-CoA in the cytosol. (S)-3-Hydroxybutanoyl-CoA:NADP+ oxidoreductase (EC 1.1.1.36), encoded by CP001726_1_1983.

benzoyl-CoA degradation III (anaerobic)
- NAD + 2-Hydroxycyclohexane-1-carboxyl-CoA ⇌ H+ + NADH + 2-Oxocyclohexane-1-carbonyl-CoA in the cytosol. rxn03864 (EC 1.1.1.-), encoded by CP001726_1_2184.
- H2O + 2-Oxocyclohexane-1-carbonyl-CoA → 2 H+ + Pimeloyl-CoA in the cytosol. rxn03871 (EC 3.1.2.-), encoded by CP001726_1_2967.

mycothiol oxidation
- NAD + 2 Mycothiol ⇌ H+ + NADH + Mycothione in the cytosol. mycothiol:NAD+ oxidoreductase (EC 1.8.1.15), encoded by CP001726_1_209.
- NADP + 2 Mycothiol ⇌ H+ + NADPH + Mycothione in the cytosol. mycothiol:NADP+ oxidoreductase (EC 1.8.1.15), encoded by CP001726_1_209.

cyanate degradation
- 2 H+ + Carbamate ⇌ CO2 + NH3 in the cytosol. carbamate hydro-lyase (EC 3.5.1.110, 4.2.1.104), no gene assigned.

cyanuric acid degradation II
- 2 H+ + Carbamate ⇌ CO2 + NH3 in the cytosol. carbamate hydro-lyase (EC 3.5.1.110, 4.2.1.104), no gene assigned.

cyanuric acid degradation I
- 2 H+ + Carbamate ⇌ CO2 + NH3 in the cytosol. carbamate hydro-lyase (EC 3.5.1.110, 4.2.1.104), no gene assigned.

uracil degradation III
- 2 H+ + Carbamate ⇌ CO2 + NH3 in the cytosol. carbamate hydro-lyase (EC 3.5.1.110, 4.2.1.104), no gene assigned.

putrescine degradation II
- H2O + NADP + gamma-glutamyl-gamma-butyraldehyde → 2 H+ + NADPH + gamma-Glutamyl-GABA in the cytosol. gamma-glutamyl-gamma aminobutyric acid dehydrogenase (EC 1.2.1.99), encoded by CP001726_1_1834.

pyridoxal 5'-phosphate biosynthesis II
- L-Glutamine + Glyceraldehyde3-phosphate + D-Ribulose5-phosphate → 3 H2O + Phosphate + H+ + L-Glutamate + Pyridoxal phosphate in the cytosol. Pyridoxal 5-phosphate synthase (EC 4.3.3.6), encoded by CP001726_1_1108 and CP001726_1_1109.

candicidin biosynthesis
- Acetyl-CoA + carboxybiotin → Malonyl-CoA + BIOT in the cytosol. Acetyl-CoA carbon-dioxide ligase (EC 2.1.3.15), encoded by CP001726_1_1980.
- Acetyl-CoA + Carboxybiotin-carboxyl-carrier protein → Malonyl-CoA + Holo-[carboxylase] in the cytosol. Acetyl-CoA:carbon-dioxide ligase (ADP-forming) (EC 2.1.3.15), encoded by CP001726_1_1980.

mupirocin biosynthesis
- Malonyl-CoA + ACP → CoA + Malonyl-acyl-carrierprotein- in the cytosol. Malonyl-CoA:[acyl-carrier-protein] S-malonyltransferase (EC 2.3.1.85, 2.3.1.86), encoded by CP001726_1_1790 or CP001726_1_1815 or CP001726_1_1828 or CP001726_1_1850 or CP001726_1_1983 or CP001726_1_2874 or CP001726_1_3093.
- Acetyl-CoA + dTDP-4-amino-4,6-dideoxy-D-galactose → H+ + CoA + dTDP-4-acetamido-4,6-dideoxy-D-galactose in the cytosol. dTDP-4-amino-4,6-dideoxy-D-glucose acetyltransferase (EC 2.3.1.39), no gene assigned.

bryostatin biosynthesis
- Malonyl-CoA + ACP → CoA + Malonyl-acyl-carrierprotein- in the cytosol. Malonyl-CoA:[acyl-carrier-protein] S-malonyltransferase (EC 2.3.1.85, 2.3.1.86), encoded by CP001726_1_1790 or CP001726_1_1815 or CP001726_1_1828 or CP001726_1_1850 or CP001726_1_1983 or CP001726_1_2874 or CP001726_1_3093.

pederin biosynthesis
- Malonyl-CoA + ACP → CoA + Malonyl-acyl-carrierprotein- in the cytosol. Malonyl-CoA:[acyl-carrier-protein] S-malonyltransferase (EC 2.3.1.85, 2.3.1.86), encoded by CP001726_1_1790 or CP001726_1_1815 or CP001726_1_1828 or CP001726_1_1850 or CP001726_1_1983 or CP001726_1_2874 or CP001726_1_3093.

PWY-8438
- Malonyl-CoA + ACP → CoA + Malonyl-acyl-carrierprotein- in the cytosol. Malonyl-CoA:[acyl-carrier-protein] S-malonyltransferase (EC 2.3.1.85, 2.3.1.86), encoded by CP001726_1_1790 or CP001726_1_1815 or CP001726_1_1828 or CP001726_1_1850 or CP001726_1_1983 or CP001726_1_2874 or CP001726_1_3093.

mycobactin biosynthesis
- Malonyl-CoA + ACP → CoA + Malonyl-acyl-carrierprotein- in the cytosol. Malonyl-CoA:[acyl-carrier-protein] S-malonyltransferase (EC 2.3.1.85, 2.3.1.86), encoded by CP001726_1_1790 or CP001726_1_1815 or CP001726_1_1828 or CP001726_1_1850 or CP001726_1_1983 or CP001726_1_2874 or CP001726_1_3093.

reductive monocarboxylic acid cycle
- H+ + CO2 + Acetyl-CoA + 2 Reducedferredoxin ⇌ Pyruvate + CoA + 2 Oxidizedferredoxin in the cytosol. pyruvate ferredoxin oxidoreductase (EC 1.2.7.1), encoded by CP001726_1_421.

pyruvate fermentation to acetone
- H+ + CO2 + Acetyl-CoA + 2 Reducedferredoxin ⇌ Pyruvate + CoA + 2 Oxidizedferredoxin in the cytosol. pyruvate ferredoxin oxidoreductase (EC 1.2.7.1), encoded by CP001726_1_421.

isopropanol biosynthesis (engineered)
- H+ + CO2 + Acetyl-CoA + 2 Reducedferredoxin ⇌ Pyruvate + CoA + 2 Oxidizedferredoxin in the cytosol. pyruvate ferredoxin oxidoreductase (EC 1.2.7.1), encoded by CP001726_1_421.

PWY-8275
- H+ + CO2 + Acetyl-CoA + 2 Reducedferredoxin ⇌ Pyruvate + CoA + 2 Oxidizedferredoxin in the cytosol. pyruvate ferredoxin oxidoreductase (EC 1.2.7.1), encoded by CP001726_1_421.

PYR-ACCOA-FROX
- H+ + CO2 + Acetyl-CoA + 2 Reducedferredoxin ⇌ Pyruvate + CoA + 2 Oxidizedferredoxin in the cytosol. pyruvate ferredoxin oxidoreductase (EC 1.2.7.1), encoded by CP001726_1_421.

very long chain fatty acid biosynthesis I
- NADP + (R)-3-Hydroxyacyl-CoA ⇌ H+ + NADPH + 3-Oxoacyl-CoA in the cytosol. (3R)-3-Hydroxyacyl-CoA:NADP+ oxidoreductase (EC 1.1.1.36), no gene assigned.

queuosine biosynthesis
- Base Q + tRNA guanine ⇌ H+ + Guanine + tRNA queuine in the cytosol. tRNA-guanine:queuine tRNA-ribosyltransferase (EC 2.4.2.29), encoded by CP001726_1_983.

queuosine biosynthesis II (queuine salvage)
- Base Q + tRNA guanine ⇌ H+ + Guanine + tRNA queuine in the cytosol. tRNA-guanine:queuine tRNA-ribosyltransferase (EC 2.4.2.29), encoded by CP001726_1_983.

queuosine biosynthesis III (queuosine salvage)
- Base Q + tRNA guanine ⇌ H+ + Guanine + tRNA queuine in the cytosol. tRNA-guanine:queuine tRNA-ribosyltransferase (EC 2.4.2.29), encoded by CP001726_1_983.

polymyxin resistance
- L-Glutamate + UDP-L-Ara4O ⇌ 2-Oxoglutarate + UDP-L-Ara4N in the cytosol. rxn07474 (EC 2.6.1.92, 2.6.1.87), encoded by CP001726_1_2018 or CP001726_1_2418.
- FAD + L-Proline → 1-Pyrroline-5-carboxylate + FADH2 in the cytosol. Proline dehydrogenase (EC 2.6.1.92, 2.6.1.87), encoded by CP001726_1_2018 or CP001726_1_2418.

beta myrcene degradation
- H2O + NAD + Geranial ⇌ 2 H+ + NADH + Geranic acid in the cytosol. rxn07875 (EC 1.2.1.86), encoded by CP001726_1_1834.

creatinine degradation III
- H+ + Acetyl-CoA + Malonyl-acyl-carrierprotein- → CO2 + CoA + Acetoacetyl-ACP in the cytosol. beta-ketoacyl-ACP synthase (2) (EC 2.3.1.180), encoded by CP001726_1_2883.

taurine biosynthesis II
- ATP + L-Cysteine + 4-phosphopantothenate → PPi + 2 H+ + AMP + (R)-4'-Phosphopantothenoyl-L-cysteine in the cytosol. (R)-4'-Phosphopantothenate:L-cysteine ligase (EC 6.3.2.5), encoded by CP001726_1_1559.

4-toluenecarboxylate degradation
- H+ + O2 + NADH + phenazine-1-carboxylic acid ⇌ H2O + CO2 + NAD + 1-hydroxyphenazine in the cytosol. 1-hydroxyphenazine synthase (EC 1.3.8.13), encoded by CP001726_1_1830 or CP001726_1_1836 or CP001726_1_1858 or CP001726_1_2873 or CP001726_1_3092.

citrate lyase activation
- H+ + O2 + NADH + phenazine-1-carboxylic acid ⇌ H2O + CO2 + NAD + 1-hydroxyphenazine in the cytosol. 1-hydroxyphenazine synthase (EC 1.3.8.13), encoded by CP001726_1_1830 or CP001726_1_1836 or CP001726_1_1858 or CP001726_1_2873 or CP001726_1_3092.

citrate degradation
- H+ + O2 + NADH + phenazine-1-carboxylic acid ⇌ H2O + CO2 + NAD + 1-hydroxyphenazine in the cytosol. 1-hydroxyphenazine synthase (EC 1.3.8.13), encoded by CP001726_1_1830 or CP001726_1_1836 or CP001726_1_1858 or CP001726_1_2873 or CP001726_1_3092.

phenazine-1-carboxylate biosynthesis
- H2O + 2-amino-2-deoxyisochorismic acid → H+ + Pyruvate + trans-2,3-dihydro-3-hydroxyanthranilic acid in the cytosol. phenazine-1-carboxylic acid synthesis, step 2 (EC 1.1.1.399), encoded by CP001726_1_1869.

validamycin biosynthesis
- H2O + 2-amino-2-deoxyisochorismic acid → H+ + Pyruvate + trans-2,3-dihydro-3-hydroxyanthranilic acid in the cytosol. phenazine-1-carboxylic acid synthesis, step 2 (EC 1.1.1.399), encoded by CP001726_1_1869.

L-rhamnose degradation III
- H2O + 2-amino-2-deoxyisochorismic acid → H+ + Pyruvate + trans-2,3-dihydro-3-hydroxyanthranilic acid in the cytosol. phenazine-1-carboxylic acid synthesis, step 2 (EC 1.1.1.399), encoded by CP001726_1_1869.

indolmycin biosynthesis
- H2O + 2-amino-2-deoxyisochorismic acid → H+ + Pyruvate + trans-2,3-dihydro-3-hydroxyanthranilic acid in the cytosol. phenazine-1-carboxylic acid synthesis, step 2 (EC 1.1.1.399), encoded by CP001726_1_1869.

2-methylpropene degradation
- H2O + 2-amino-2-deoxyisochorismic acid → H+ + Pyruvate + trans-2,3-dihydro-3-hydroxyanthranilic acid in the cytosol. phenazine-1-carboxylic acid synthesis, step 2 (EC 1.1.1.399), encoded by CP001726_1_1869.

methyl tert-butyl ether degradation
- H2O + 2-amino-2-deoxyisochorismic acid → H+ + Pyruvate + trans-2,3-dihydro-3-hydroxyanthranilic acid in the cytosol. phenazine-1-carboxylic acid synthesis, step 2 (EC 1.1.1.399), encoded by CP001726_1_1869.

D-threitol degradation
- H2O + 2-amino-2-deoxyisochorismic acid → H+ + Pyruvate + trans-2,3-dihydro-3-hydroxyanthranilic acid in the cytosol. phenazine-1-carboxylic acid synthesis, step 2 (EC 1.1.1.399), encoded by CP001726_1_1869.

L-threitol degradation
- H2O + 2-amino-2-deoxyisochorismic acid → H+ + Pyruvate + trans-2,3-dihydro-3-hydroxyanthranilic acid in the cytosol. phenazine-1-carboxylic acid synthesis, step 2 (EC 1.1.1.399), encoded by CP001726_1_1869.

erythritol degradation II
- H2O + 2-amino-2-deoxyisochorismic acid → H+ + Pyruvate + trans-2,3-dihydro-3-hydroxyanthranilic acid in the cytosol. phenazine-1-carboxylic acid synthesis, step 2 (EC 1.1.1.399), encoded by CP001726_1_1869.

erythritol degradation I
- H2O + 2-amino-2-deoxyisochorismic acid → H+ + Pyruvate + trans-2,3-dihydro-3-hydroxyanthranilic acid in the cytosol. phenazine-1-carboxylic acid synthesis, step 2 (EC 1.1.1.399), encoded by CP001726_1_1869.

D-apionate degradation II (RLP decarboxylase)
- H2O + 2-amino-2-deoxyisochorismic acid → H+ + Pyruvate + trans-2,3-dihydro-3-hydroxyanthranilic acid in the cytosol. phenazine-1-carboxylic acid synthesis, step 2 (EC 1.1.1.399), encoded by CP001726_1_1869.

D-apionate degradation I (xylose isomerase family decarboxylase)
- H2O + 2-amino-2-deoxyisochorismic acid → H+ + Pyruvate + trans-2,3-dihydro-3-hydroxyanthranilic acid in the cytosol. phenazine-1-carboxylic acid synthesis, step 2 (EC 1.1.1.399), encoded by CP001726_1_1869.

diazepinomicin biosynthesis
- H2O + 2-amino-2-deoxyisochorismic acid → H+ + Pyruvate + trans-2,3-dihydro-3-hydroxyanthranilic acid in the cytosol. phenazine-1-carboxylic acid synthesis, step 2 (EC 1.1.1.399), encoded by CP001726_1_1869.

L-ascorbate biosynthesis VI (engineered pathway)
- NADP + L-Sorbosonate ⇌ H+ + NADPH + 2,5-diketo-D-gluconate in the cytosol. 2-dehydro-L-idonate:NADP+ 5-oxidoreductase (EC 1.1.1.346), encoded by CP001726_1_1695.

D-galacturonate degradation I
- (2R)-2-hydroxy-4-oxopentanedioate ⇌ Pyruvate + Glyoxalate in the cytosol. D-4-Hydroxy-2-oxoglutarate glyoxylate-lyase (EC 4.1.1.112), encoded by CP001726_1_2538.

4-deoxy-L-threo-hex-4-enopyranuronate degradation
- (2R)-2-hydroxy-4-oxopentanedioate ⇌ Pyruvate + Glyoxalate in the cytosol. D-4-Hydroxy-2-oxoglutarate glyoxylate-lyase (EC 4.1.1.112), encoded by CP001726_1_2538.

D-fructuronate degradation
- (2R)-2-hydroxy-4-oxopentanedioate ⇌ Pyruvate + Glyoxalate in the cytosol. D-4-Hydroxy-2-oxoglutarate glyoxylate-lyase (EC 4.1.1.112), encoded by CP001726_1_2538.

D-glucosaminate degradation
- (2R)-2-hydroxy-4-oxopentanedioate ⇌ Pyruvate + Glyoxalate in the cytosol. D-4-Hydroxy-2-oxoglutarate glyoxylate-lyase (EC 4.1.1.112), encoded by CP001726_1_2538.

3,6-anhydro-alpha-L-galactopyranose degradation
- (2R)-2-hydroxy-4-oxopentanedioate ⇌ Pyruvate + Glyoxalate in the cytosol. D-4-Hydroxy-2-oxoglutarate glyoxylate-lyase (EC 4.1.1.112), encoded by CP001726_1_2538.

dimethyl sulfoxide degradation
- H+ + NADH + DMSO → H2O + NAD + Methyl sulfide in the cytosol. RXN-9739 (EC 1.6.98.-), encoded by (CP001726_1_1188 or CP001726_1_167 or CP001726_1_1865 or CP001726_1_2371 or CP001726_1_2382 or CP001726_1_2402 or CP001726_1_2783 or CP001726_1_426 or CP001726_1_465) and (CP001726_1_2784 or CP001726_1_427 or CP001726_1_428 or CP001726_1_466 or CP001726_1_467).

[2Fe-2S] iron-sulfur cluster biosynthesis
- L-Cysteine + a [ThiI sulfur-carrier protein]-L-cysteine → L-Alanine + a ThiI persulfide in the cytosol. RXN-9787 (EC 2.8.1.7), encoded by CP001726_1_1345 or CP001726_1_2086 or CP001726_1_2270 or CP001726_1_619.
- 2 Reducedferredoxin + a ThiI persulfide + Adenylated-ThiS-Proteins → AMP + 2 Oxidizedferredoxin + a [ThiI sulfur-carrier protein]-L-cysteine + C-terminal Gly-NH-CH(2)-C(O)SH residue in the cytosol. RXN-9788 (EC 2.8.1.7), encoded by CP001726_1_1345 or CP001726_1_2086 or CP001726_1_2270 or CP001726_1_619.

tRNA-uridine 2-thiolation and selenation (bacteria)
- L-Cysteine + a [ThiI sulfur-carrier protein]-L-cysteine → L-Alanine + a ThiI persulfide in the cytosol. RXN-9787 (EC 2.8.1.7), encoded by CP001726_1_1345 or CP001726_1_2086 or CP001726_1_2270 or CP001726_1_619.
- 2 Reducedferredoxin + a ThiI persulfide + Adenylated-ThiS-Proteins → AMP + 2 Oxidizedferredoxin + a [ThiI sulfur-carrier protein]-L-cysteine + C-terminal Gly-NH-CH(2)-C(O)SH residue in the cytosol. RXN-9788 (EC 2.8.1.7), encoded by CP001726_1_1345 or CP001726_1_2086 or CP001726_1_2270 or CP001726_1_619.

bis(guanylyl molybdopterin) cofactor sulfurylation
- L-Cysteine + a [ThiI sulfur-carrier protein]-L-cysteine → L-Alanine + a ThiI persulfide in the cytosol. RXN-9787 (EC 2.8.1.7), encoded by CP001726_1_1345 or CP001726_1_2086 or CP001726_1_2270 or CP001726_1_619.
- 2 Reducedferredoxin + a ThiI persulfide + Adenylated-ThiS-Proteins → AMP + 2 Oxidizedferredoxin + a [ThiI sulfur-carrier protein]-L-cysteine + C-terminal Gly-NH-CH(2)-C(O)SH residue in the cytosol. RXN-9788 (EC 2.8.1.7), encoded by CP001726_1_1345 or CP001726_1_2086 or CP001726_1_2270 or CP001726_1_619.

cytidylyl molybdenum cofactor sulfurylation
- L-Cysteine + a [ThiI sulfur-carrier protein]-L-cysteine → L-Alanine + a ThiI persulfide in the cytosol. RXN-9787 (EC 2.8.1.7), encoded by CP001726_1_1345 or CP001726_1_2086 or CP001726_1_2270 or CP001726_1_619.
- 2 Reducedferredoxin + a ThiI persulfide + Adenylated-ThiS-Proteins → AMP + 2 Oxidizedferredoxin + a [ThiI sulfur-carrier protein]-L-cysteine + C-terminal Gly-NH-CH(2)-C(O)SH residue in the cytosol. RXN-9788 (EC 2.8.1.7), encoded by CP001726_1_1345 or CP001726_1_2086 or CP001726_1_2270 or CP001726_1_619.

L-alanine biosynthesis III
- L-Cysteine + a [ThiI sulfur-carrier protein]-L-cysteine → L-Alanine + a ThiI persulfide in the cytosol. RXN-9787 (EC 2.8.1.7), encoded by CP001726_1_1345 or CP001726_1_2086 or CP001726_1_2270 or CP001726_1_619.
- 2 Reducedferredoxin + a ThiI persulfide + Adenylated-ThiS-Proteins → AMP + 2 Oxidizedferredoxin + a [ThiI sulfur-carrier protein]-L-cysteine + C-terminal Gly-NH-CH(2)-C(O)SH residue in the cytosol. RXN-9788 (EC 2.8.1.7), encoded by CP001726_1_1345 or CP001726_1_2086 or CP001726_1_2270 or CP001726_1_619.

5,6-dimethylbenzimidazole biosynthesis II (anaerobic)
- S-Adenosyl-L-methionine + NADH + AIR → Phosphate + H+ + NH3 + NAD + L-Methionine + Formate + 5'-Deoxyadenosine + 5-hydroxybenzimidazole in the cytosol. 5-hydroxybenzimidazole synthase (EC 4.1.99.23), encoded by CP001726_1_2059.

PWY-8095
- S-Adenosyl-L-methionine + NADH + AIR → Phosphate + H+ + NH3 + NAD + L-Methionine + Formate + 5'-Deoxyadenosine + 5-hydroxybenzimidazole in the cytosol. 5-hydroxybenzimidazole synthase (EC 4.1.99.23), encoded by CP001726_1_2059.

PWY-8096
- S-Adenosyl-L-methionine + NADH + AIR → Phosphate + H+ + NH3 + NAD + L-Methionine + Formate + 5'-Deoxyadenosine + 5-hydroxybenzimidazole in the cytosol. 5-hydroxybenzimidazole synthase (EC 4.1.99.23), encoded by CP001726_1_2059.

PWY-8097
- S-Adenosyl-L-methionine + NADH + AIR → Phosphate + H+ + NH3 + NAD + L-Methionine + Formate + 5'-Deoxyadenosine + 5-hydroxybenzimidazole in the cytosol. 5-hydroxybenzimidazole synthase (EC 4.1.99.23), encoded by CP001726_1_2059.

PWY-8431
- H2O + 2-iminiopropanoate → Pyruvate + NH3 in the cytosol. 2-iminopropanoate deaminase (EC 3.5.99.10), no gene assigned.

D-serine degradation
- H2O + 2-iminiopropanoate → Pyruvate + NH3 in the cytosol. 2-iminopropanoate deaminase (EC 3.5.99.10), no gene assigned.

L-serine degradation
- H2O + 2-iminiopropanoate → Pyruvate + NH3 in the cytosol. 2-iminopropanoate deaminase (EC 3.5.99.10), no gene assigned.

L-tryptophan degradation II (via pyruvate)
- H2O + 2-iminiopropanoate → Pyruvate + NH3 in the cytosol. 2-iminopropanoate deaminase (EC 3.5.99.10), no gene assigned.

succinate fermentation to butanoate
- 2 NADH + Crotonyl-CoA + 2 Oxidizedferredoxin → 2 NAD + Butyryl-CoA + 2 Reducedferredoxin in the cytosol. Butyryl-CoA dehydrogenase (Etf complex) (EC 1.3.1.109), encoded by CP001726_1_1854.

NADP-RED-FD-NADH
- H+ + 2 NADP + NADH + 2 Reducedferredoxin → NAD + 2 NADPH + 2 Oxidizedferredoxin in the cytosol. Coupled NADP reduction via ferredoxin and NADH (Nfn) (EC 1.6.1.4), encoded by CP001726_1_2778.

pyruvate fermentation to propanoate II (acrylate pathway)
- NADH + Acrylyl-CoA → NAD + Propionyl-CoA in the cytosol. acryloyl-CoA reductase (EC 1.3.1.95), encoded by CP001726_1_1854.